Benzoate degradation in Pseudomonas putida (strain KT2440)
Subsystem of Path2Models BMID000000141875, a genome-scale metabolic model of Pseudomonas putida (strain KT2440). It holds 31 reactions and 76 genes.
The model assigns no subsystems; reactions are grouped by the KEGG pathway of their KEGG reaction, so a group may be only a fragment of its pathway. Arrows are two-way because the pipeline did not curate directions.

1. (S)-3-Hydroxybutanoyl-CoA hydro-lyase, EC 4.2.1.-, 4.2.1.116, 4.2.1.17, 4.2.1.55
   H2O + crotonoyl-CoA(4-) <-> (S)-3-hydroxybutanoyl-CoA(4-)  (intracellular)
   Genes: PP_1845 or PP_2136 or PP_2217 or PP_3284 or PP_4030 or MetaCyc_GIXO_1453_MONOMER or MetaCyc_GIXO_2280_MONOMER or MetaCyc_GIXO_3346_MONOMER or MetaCyc_GIXO_3360_MONOMER or MetaCyc_GIXO_3802_MONOMER or MetaCyc_GIXO_3808_MONOMER
   KEGG R03026

2. (S)-3-Hydroxybutanoyl-CoA:NADP+ oxidoreductase, EC 1.1.1.157, 1.1.1.35
   H(+) + acetoacetyl-CoA(4-) + NADPH <-> (S)-3-hydroxybutanoyl-CoA(4-) + NADP(+)  (intracellular)
   Genes: PP_0302 or PP_3282 or PP_3755 or PP_2136
   KEGG R01976

3. 4-hydroxybenzoate,NADPH:oxygen oxidoreductase (3-hydroxylating), EC 1.14.13.2, 1.14.13.33
   H2O + 3,4-dihydroxybenzoate + NADP(+) <-> H(+) + 4-hydroxybenzoate + dioxygen + NADPH  (intracellular)
   Genes: PP_3537 or MetaCyc_GIXO_3613_MONOMER
   KEGG R01298

4. 4-Hydroxybenzoyl-CoA hydrolase, EC 3.1.2.23
   H2O + 4-hydroxybenzoyl-CoA(4-) <-> H(+) + CoA + 4-hydroxybenzoate  (intracellular)
   Genes: PP_1218
   KEGG R01301

5. 4-Hydroxybenzoate:CoA ligase (AMP-forming), EC 6.2.1.27
   diphosphate(3-) + AMP + 4-hydroxybenzoyl-CoA(4-) <-> CoA + 4-hydroxybenzoate + ATP  (intracellular)
   Genes: PP_1218
   KEGG R01300

6. 4-hydroxybenzoate,NADH:oxygen oxidoreductase (3-hydroxylating), EC 1.14.13.33
   H2O + 3,4-dihydroxybenzoate + NAD(+) <-> H(+) + NADH(2-) + 4-hydroxybenzoate + dioxygen  (intracellular)
   Genes: PP_3537
   KEGG R01296

7. (1R,6S)-1,6-dihydroxycyclohexa-2,4-diene-1-carboxylate:NAD+ oxidoreductase (decarboxylating), EC 1.3.1.25
   NADH(2-) + CO(2) + catechol <-> (1R,6S)-1,6-dihydroxycyclohexa-2,4-diene-1-carboxylate + NAD(+)  (intracellular)
   Genes: PP_3164 or MetaCyc_GIXO_3240_MONOMER
   KEGG R00813

8. R05621, EC 1.14.12.10
   H(+) + NADH(2-) + benzoate + dioxygen <-> (1R,6S)-1,6-dihydroxycyclohexa-2,4-diene-1-carboxylate + NAD(+)  (intracellular)
   Genes: PP_3161 or PP_3162 or PP_3163 or MetaCyc_GIXO_3237_MONOMER or MetaCyc_GIXO_3238_MONOMER
   KEGG R05621

9. R05622, EC 1.14.12.10
   H(+) + benzoate + dioxygen + NADPH <-> (1R,6S)-1,6-dihydroxycyclohexa-2,4-diene-1-carboxylate + NADP(+)  (intracellular)
   Genes: PP_3161 or PP_3162 or PP_3163
   KEGG R05622

10. 4-carboxy-2-hydroxymuconate semialdehyde hemiacetal:NADP+ 2-oxidoreductase, EC 1.1.1.312, 1.2.1.45
   H(+) + 2-oxo-2H-pyran-4,6-dicarboxylate + NADPH <-> 4-carboxy-2-hydroxymuconate semialdehyde hemiacetal + NADP(+)  (intracellular)
   KEGG R04279

11. 2-Hydroxy-2-hydropyrone-4,6-dicarboxylate lyase (decyclizing), EC 5.5.1.1
   4-carboxy-2-hydroxymuconate semialdehyde hemiacetal <-> 4-Carboxy-2-hydroxymuconate semialdehyde  (intracellular)
   KEGG R04489

12. Protocatechuate:oxygen 4,5-oxidoreductase (decyclizing), EC 1.13.11.8
   H(+) + 4-Carboxy-2-hydroxymuconate semialdehyde <-> 3,4-dihydroxybenzoate + dioxygen  (intracellular)
   Genes: MetaCyc_GIXO_2594_MONOMER
   KEGG R01632

13. Protocatechuate:oxygen 3,4-oxidoreductase (decyclizing), EC 1.13.11.3
   2 H(+) + 3-carboxy-cis,cis-muconate(3-) <-> 3,4-dihydroxybenzoate + dioxygen  (intracellular)
   Genes: PP_4655 or PP_4656 or MetaCyc_GIXO_4742_MONOMER or MetaCyc_GIXO_4743_MONOMER
   KEGG R01631

14. Catechol:oxygen 1,2-oxidoreductase(decyclizing), EC 1.13.11.1
   2 H(+) + cis,cis-muconate <-> catechol + dioxygen  (intracellular)
   Genes: PP_3166 or PP_3713 or MetaCyc_GIXO_3242_MONOMER or MetaCyc_GIXO_3789_MONOMER
   KEGG R00817

15. 3-oxoadipate:NADP+ oxidoreductase, EC 1.3.1.32
   H(+) + maleylacetate + NADPH <-> NADP(+) + 3-oxoadipate  (intracellular)
   Genes: MetaCyc_GIXO_3722_MONOMER
   KEGG R02989

16. 4-carboxymethylbut-3-en-4-olide enol-lactonohydrolase, EC 3.1.1.24
   H2O + 5-oxo-4,5-dihydro-2-furylacetate <-> H(+) + 3-oxoadipate  (intracellular)
   Genes: PP_1380 or MetaCyc_GIXO_1420_MONOMER
   KEGG R02991

17. Succinyl-CoA:3-oxoadipate CoA-transferase, EC 2.8.3.6
   3-oxoadipate + succinyl-CoA(5-) <-> 3-oxoadipyl-CoA(5-) + succinate(2-)  (intracellular)
   Genes: PP_3951 or PP_3952
   KEGG R02990

18. Succinyl-CoA:acetyl-CoA C-acyltransferase, EC 2.3.1.-, 2.3.1.16, 2.3.1.174
   CoA + 3-oxoadipyl-CoA(5-) <-> acetyl-CoA(4-) + succinyl-CoA(5-)  (intracellular)
   Genes: PP_1377 or PP_2137 or PP_3280
   KEGG R00829

19. Acetyl-CoA:acetyl-CoA C-acetyltransferase, EC 2.3.1.16, 2.3.1.9
   CoA + acetoacetyl-CoA(4-) <-> 2 acetyl-CoA(4-)  (intracellular)
   Genes: PP_0582 or PP_2051 or PP_2215 or PP_3754 or PP_4636
   KEGG R00238

20. acetaldehyde:NAD+ oxidoreductase (CoA-acetylating), EC 1.2.1.10
   H(+) + NADH(2-) + acetyl-CoA(4-) <-> CoA + acetaldehyde + NAD(+)  (intracellular)
   Genes: MetaCyc_GIXO_563_MONOMER or MetaCyc_GIXO_2563_MONOMER or MetaCyc_GIXO_2661_MONOMER or MetaCyc_GIXO_2665_MONOMER or MetaCyc_GIXO_2756_MONOMER or MetaCyc_GIXO_2770_MONOMER or MetaCyc_GIXO_3227_MONOMER or MetaCyc_GIXO_3346_MONOMER or MetaCyc_GIXO_3539_MONOMER or MetaCyc_GIXO_3722_MONOMER or MetaCyc_GIXO_4026_MONOMER or MetaCyc_GIXO_5354_MONOMER or MetaCyc_GIXO_5374_MONOMER or MetaCyc_GIXO_5468_MONOMER
   KEGG R00228

21. 4-hydroxy-2-oxopentanoate pyruvate-lyase (acetaldehyde-forming), EC 4.1.3.39
   pyruvate + acetaldehyde <-> 4-hydroxy-2-oxopentanoate  (intracellular)
   Genes: PP_1791
   KEGG R00750

22. 4-carboxy-4-hydroxy-2-oxoadipate oxaloacetate-lyase (pyruvate-forming), EC 4.1.3.17, 4.1.3.-
   pyruvate + oxaloacetate <-> 2-hydroxy-4-oxobutane-1,2,4-tricarboxylate  (intracellular)
   Genes: PP_2514 or MetaCyc_GIXO_4542_MONOMER
   KEGG R00350

23. R04399, EC 4.2.1.-, 4.2.1.83
   (1E)-4-oxobut-1-ene-1,2,4-tricarboxylate + H2O <-> 2-hydroxy-4-oxobutane-1,2,4-tricarboxylate  (intracellular)
   Genes: PP_2515 or MetaCyc_GIXO_2591_MONOMER
   KEGG R04399, R04478

24. 4-hydroxy-4-methyl-2-oxoglutarate pyruvate-lyase (pyruvate-forming), EC 4.1.3.17
   2 pyruvate <-> 4-hydroxy-4-methyl-2-oxoglutarate(2-)  (intracellular)
   Genes: PP_2514 or MetaCyc_GIXO_4542_MONOMER
   KEGG R00008

25. 2-Carboxy-2,5-dihydro-5-oxofuran-2-acetate lyase (decyclizing), EC 5.5.1.2
   H(+) + 3-carboxy-cis,cis-muconate(3-) <-> 2-(carboxylatomethyl)-5-oxo-2,5-dihydro-2-furoate(2-)  (intracellular)
   Genes: PP_1379 or MetaCyc_GIXO_1419_MONOMER
   KEGG R03307

26. 4-Carboxymuconolactone carboxy-lyase, EC 4.1.1.44
   H(+) + 2-(carboxylatomethyl)-5-oxo-2,5-dihydro-2-furoate(2-) <-> CO(2) + 5-oxo-4,5-dihydro-2-furylacetate  (intracellular)
   Genes: PP_1381 or PP_3648 or MetaCyc_GIXO_1421_MONOMER or MetaCyc_GIXO_3724_MONOMER
   KEGG R03470

27. 5-oxo-2,5-dihydrofuran-2-acetate delta3-delat2-isomerase, EC 5.3.3.4
   5-oxo-2,5-dihydro-2-furylacetate <-> 5-oxo-4,5-dihydro-2-furylacetate  (intracellular)
   Genes: PP_3714 or MetaCyc_GIXO_3790_MONOMER
   KEGG R04260, R06990

28. 2,5-Dihydro-5-oxofuran-2-acetate lyase (decyclizing), EC 5.5.1.1
   H(+) + cis,cis-muconate <-> 5-oxo-2,5-dihydro-2-furylacetate  (intracellular)
   Genes: PP_3715 or MetaCyc_GIXO_3791_MONOMER
   KEGG R03959, R06989

29. R07839, EC 5.3.3.16
   (1E)-4-oxobut-1-ene-1,2,4-tricarboxylate <-> (1E)-4-oxobut-1-ene-1,2,4-tricarboxylate  (intracellular)
   Genes: PP_2513
   KEGG R07839

30. 2-pyrone-4,6-dicarboxylate lactonohydrolase, EC 3.1.1.57
   H(+) + (1E)-4-oxobut-1-ene-1,2,4-tricarboxylate <-> 2-oxo-2H-pyran-4,6-dicarboxylate + H2O  (intracellular)
   Genes: MetaCyc_GIXO_1740_MONOMER
   KEGG R04277

31. R03966, EC 5.3.2.-, 5.3.2.6
   (3E)-2-oxohex-3-enedioate <-> (3E)-2-oxohex-3-enedioate  (intracellular)
   Genes: PP_2504
   KEGG R03966